698951.3 (emmamglass/bacterialvaginosis_interactions): Transport
Organism: Gardnerella vaginalis 75712
65 reactions.
The model file names no subsystems; reactions are grouped by the subsystem or pathway that their identifiers have in BiGG, VMH, KEGG or MetaCyc, so a group may be only a fragment of its pathway.

1. D-alanyl-D-alanine (DalaDala) transport via diffusion (extracellular to periplasm) (rxn08099_c)
   Ala-Ala [extracellular] ⇌ Ala-Ala [cytosol]

2. Mitochondrial thiamine pyrophosphate carrier 1 (rxn13096_c)
   TPP [extracellular] ⇌ TPP [cytosol]

3. all-trans-Octaprenyl diphosphate (rxn09732_c)
   Farnesylfarnesylgeraniol [extracellular] ⇌ Farnesylfarnesylgeraniol [cytosol]

4. Dipeptide transport (ala-leu) (rxn30267_c)
   L-ala-L-leu [extracellular] ⇌ L-ala-L-leu [cytosol]

5. fatty acid peroxisomal transport via ABC system (rxn09851_c)
   H2O [extracellular] + Tetradecenoyl-CoA [extracellular] + ATP [cytosol] ⇌ Tetradecenoyl-CoA [cytosol] + ADP [cytosol] + Phosphate [cytosol] + H+ [cytosol]

6. sulfate transport exchange via proton symport (rxn10604_c)
   H+ [extracellular] + Sulfite [extracellular] ⇌ H+ [cytosol] + Sulfite [cytosol]

7. Acyl-[acyl-carrier-protein] transporter, mitochondrial (rxn13152_c)
   Acetyl-ACP [extracellular] ⇌ Acetyl-ACP [cytosol]

8. Sulfite Reductase (methylmenaquinone) (rxn13746_c)
   3 methymenaquinol 7 [extracellular] + Sulfite [extracellular] ⇌ 3 methylmenaquinone 7 [cytosol] + 3 H2O [cytosol] + H2S [cytosol]

9. Tetrathionate Reductase (rxn13752_c)
   Tetrathionate [extracellular] + methymenaquinol 7 [extracellular] ⇌ 2 H2S2O3 [cytosol] + methylmenaquinone 7 [cytosol]

10. Co(III) Reductase: S. oneidensis (rxn13679_c)
   methymenaquinol 7 [extracellular] + 2 Co3+ [extracellular] ⇌ 2 H+ [cytosol] + 2 Co2+ [cytosol] + methylmenaquinone 7 [cytosol]

11. Rxnbwi-115367.Ce (rxn05166_c)
   Co2+ [extracellular] + H2O [extracellular] + ATP [cytosol] ⇌ ADP [cytosol] + Phosphate [cytosol] + H+ [cytosol] + Co2+ [cytosol]

12. Fe (III) Reductase (methylmenaquinone 7: 2H per 2 e-) (rxn13703_c)
   2 fe3 [extracellular] + methymenaquinol 7 [extracellular] ⇌ 2 H+ [cytosol] + 2 Fe2+ [cytosol] + methylmenaquinone 7 [cytosol]

13. glycerophoglycerol transport via diffusion (extracellular to periplasm) (rxn08562_c)
   Glycerophosphoglycerol [extracellular] ⇌ Glycerophosphoglycerol [cytosol]

14. LalaDgluMdapDala (pentapeptide) transport via diffusion (extracellular to periplasm) (rxn08009_c)
   L-alanine-D-glutamate-meso-2,6-diaminoheptanedioate-D-alanine [extracellular] ⇌ L-alanine-D-glutamate-meso-2,6-diaminoheptanedioate-D-alanine [cytosol]

15. Chloride/Proton Antiport (rxn08233_c)
   2 Cl- [extracellular] + H+ [extracellular] ⇌ H+ [cytosol] + 2 Cl- [cytosol]

16. farnesyl diphosphate transport (mitochondrial) (rxn13290_c)
   Farnesyldiphosphate [extracellular] ⇌ Farnesyldiphosphate [cytosol]

17. calcium (Ca+2) transport via diffusion (extracellular to periplasm) (rxn08186_c)
   Ca2+ [extracellular] ⇌ Ca2+ [cytosol]

18. TRANS-RXN0-480.cp (rxn29220_c)
   Selenocysteine [extracellular] ⇌ Selenocysteine [cytosol]

19. manganese transport in via permease (no H+) (rxn08947_c)
   Mn2+ [extracellular] ⇌ Mn2+ [cytosol]

20. Dipeptide transport (ala-his) (rxn30265_c)
   L-ala-L-his [extracellular] ⇌ L-ala-L-his [cytosol]

21. catechol transport via diffusion (extracellular to periplasm) (rxn12789_c)
   Catechol [extracellular] ⇌ Catechol [cytosol]

22. - (rxn32282_c)
   Malonyl-CoA [extracellular] ⇌ Malonyl-CoA [cytosol]

23. Transport of dethiobiotin, mitochondrial (rxn13121_c)
   Dethiobiotin [extracellular] ⇌ Dethiobiotin [cytosol]

24. Fructoselysine transport via proton symport (periplasm) (rxn08533_c)
   fructoselysine [extracellular] + H+ [extracellular] ⇌ H+ [cytosol] + fructoselysine [cytosol]

25. Quinolinate reversible mitochondrial transport (rxn09716_c)
   Quinolinate [extracellular] ⇌ Quinolinate [cytosol]

26. magnesium transport in/out via permease (no H+) (rxn05616_c), EC 1.A.35.-.-
   Mg [extracellular] ⇌ Mg [cytosol]

27. 5-Methyltetrahydrofolate mitochondrial transport via diffusion (rxn09789_c)
   5-Methyltetrahydrofolate [extracellular] ⇌ 5-Methyltetrahydrofolate [cytosol]

28. Dicarboxylate/tricarboxylate carrier (oaa:cit) (rxn34518_c)
   Oxaloacetate [extracellular] + Citrate [extracellular] ⇌ Oxaloacetate [cytosol] + Citrate [cytosol]

29. malate/oxaloacetate shuttle (rxn09836_c)
   L-Malate [extracellular] + Oxaloacetate [extracellular] ⇌ Oxaloacetate [cytosol] + L-Malate [cytosol]

30. dAMP transport via diffusion (extracellular to periplasm) (rxn08303_c)
   dAMP [extracellular] ⇌ dAMP [cytosol]

31. 3-methyl-2-oxobutanoate transport, diffusion, mitochondrial (rxn09799_c)
   3-Methyl-2-oxobutanoate [extracellular] ⇌ 3-Methyl-2-oxobutanoate [cytosol]

32. L-Prolinylglycine transport via diffusion (extracellular to periplasm) (rxn09190_c)
   L-Prolinylglycine [extracellular] ⇌ L-Prolinylglycine [cytosol]

33. sulfate transport via sodium symport (rxn12811_c)
   Sulfate [extracellular] + 2 Na+ [extracellular] ⇌ Sulfate [cytosol] + 2 Na+ [cytosol]

34. Intracellular_FADH2_transport (rxn31570_c)
   FADH2 [extracellular] ⇌ FADH2 [cytosol]

35. TRANS-RXN0-479.cp (rxn29219_c)
   Selenite [extracellular] + H2O [extracellular] + ATP [cytosol] ⇌ ADP [cytosol] + Phosphate [cytosol] + H+ [cytosol] + Selenite [cytosol]

36. 3-Methyl-2-oxopentanoate transport, diffusion, mitochondrial (rxn09798_c)
   3MOP [extracellular] ⇌ 3MOP [cytosol]

37. Light_rxn_1 (rxn31584_c)
   2 NADPH [cytosol] + O2 [cytosol] + 14 H+ [cytosol] → 2 H2O [extracellular] + 2 NADP [cytosol] + 12 H+ [extracellular]

38. fatty acid peroxisomal transport (rxn09842_c)
   tetracosanoate [extracellular] ⇌ tetracosanoate [cytosol]

39. Trans-Rxnavi-26433.Ce.Brachyexp.Cpd0-1133_Cpd0-1133 (rxn29456_c)
   Celloheptaose [extracellular] ⇌ Celloheptaose [cytosol]

40. squalene endoplamic reticular transport (rxn09639_c)
   Supraene [extracellular] ⇌ Supraene [cytosol]

41. Dipeptide transport (ala-gln) (rxn30269_c)
   L-ala-L-gln [extracellular] ⇌ L-ala-L-gln [cytosol]

42. Trans-Rxnbwi-115630.Ce.Maizeexp.Udp-N-Acetyl-D-Glucosamine_Udp-N-Acetyl-D-Glucosamine (rxn29913_c)
   UDP-N-acetylglucosamine [extracellular] ⇌ UDP-N-acetylglucosamine [cytosol]

43. Dipeptide transport (met-ala) (rxn30281_c)
   L-met-L-ala [extracellular] ⇌ L-met-L-ala [cytosol]

44. sphinganine 1-phosphate endoplasmic reticular transport (rxn13396_c)
   Sphinganine 1-phosphate [extracellular] ⇌ Sphinganine 1-phosphate [cytosol]

45. Acyl-[acyl-carrier-protein] transporter (rxn32377_c)
   hexadecanoyl-acp [extracellular] ⇌ hexadecanoyl-acp [cytosol]

46. Cotransport of L-phenylalanine and H+ (rxn40745_c)
   2 L-Phenylalanine [extracellular] + 2 H+ [extracellular] ⇌ 2 L-Phenylalanine [cytosol] + 2 H+ [cytosol]

47. Cotransport of L-histidine and H+ (rxn44825_c)
   2 H+ [extracellular] + 2 L-Histidine [extracellular] ⇌ 2 H+ [cytosol] + 2 L-Histidine [cytosol]

48. Cotransport of L-glycine and H+ (rxn42058_c)
   2 Glycine [extracellular] + 2 H+ [extracellular] ⇌ 2 Glycine [cytosol] + 2 H+ [cytosol]

49. sodium independent glutamine/arginine exchange (rxn27379_c)
   L-Arginine [extracellular] + L-Glutamine [extracellular] ⇌ L-Arginine [cytosol] + L-Glutamine [cytosol]

50. Cotransport of L-cysteine and H+ (rxn47074_c)
   2 H+ [extracellular] + 2 L-Cysteine [extracellular] ⇌ 2 H+ [cytosol] + 2 L-Cysteine [cytosol]

51. Cotransport of L-serine and H+ (rxn42988_c)
   2 L-Serine [extracellular] + 2 H+ [extracellular] ⇌ 2 L-Serine [cytosol] + 2 H+ [cytosol]

52. NADH dehydrogenase (ubiquinone-8 & 3.5 protons) (rxn13927_c)
   10 Ubiquinone-8 [extracellular] + 10 NADH [cytosol] + 45 H+ [extracellular] ⇌ 10 Ubiquinol-8 [cytosol] + 10 NAD [cytosol] + 35 H+ [cytosol]

53. Trans-Rxnbwi-115637.Ce.Maizeexp.Ile_Ile (rxn05244_c)
   H+ [extracellular] + L-Isoleucine [extracellular] ⇌ H+ [cytosol] + L-Isoleucine [cytosol]

54. L-Valine Transport In Via Sodium Symport (rxn05242_c)
   L-Valine [extracellular] + Na+ [extracellular] ⇌ L-Valine [cytosol] + Na+ [cytosol]

55. Glucose dehydrogenase (ubiquinone-8 as acceptor) (periplasm) (rxn08608_c)
   H2O [extracellular] + D-Glucose [extracellular] + Ubiquinone-8 [extracellular] → H+ [cytosol] + GLCN [cytosol] + Ubiquinol-8 [cytosol]

56. - (rxn32502_c)
   L-Glutamate [extracellular] + L-Proline [extracellular] ⇌ L-Glutamate [cytosol] + L-Proline [cytosol]

57. aspartate-glutamate peroxisomal shuttle (rxn09865_c)
   L-Glutamate [extracellular] + L-Aspartate [extracellular] ⇌ L-Glutamate [cytosol] + L-Aspartate [cytosol]

58. Trans-Rxnbwi-115637.Ce.Maizeexp.Tyr_Tyr (rxn05301_c), EC 2.A.3.1.-
   L-Tyrosine [extracellular] + H+ [extracellular] ⇌ H+ [cytosol] + L-Tyrosine [cytosol]

59. Atp Phosphohydrolase (Polar-Amino-Acid-Importing) (rxn05151_c), EC 3.6.3.21
   L-Lysine [extracellular] + H2O [extracellular] + ATP [cytosol] → ADP [cytosol] + Phosphate [cytosol] + L-Lysine [cytosol] + H+ [cytosol]

60. tryptophan uptake (rxn05222_c)
   L-Tryptophan [extracellular] ⇌ L-Tryptophan [cytosol]

61. Cotransport of L-methionine and H+ (rxn47471_c)
   2 L-Methionine [extracellular] + 2 H+ [extracellular] ⇌ 2 L-Methionine [cytosol] + 2 H+ [cytosol]

62. Cotransport of L-alanine and H+ (rxn47859_c)
   2 L-Alanine [extracellular] + 2 H+ [extracellular] ⇌ 2 L-Alanine [cytosol] + 2 H+ [cytosol]

63. Trans-Rxnbwi-115362.Ce.Maizeexp.Asn_Asn (rxn05220_c)
   L-Asparagine [extracellular] ⇌ L-Asparagine [cytosol]

64. Cotransport of L-leucine and H+ (rxn46214_c)
   2 H+ [extracellular] + 2 L-Leucine [extracellular] ⇌ 2 H+ [cytosol] + 2 L-Leucine [cytosol]

65. L-threonine transport via diffusion (extracellular to periplasm) (rxn09307_c)
   L-Threonine [extracellular] ⇌ L-Threonine [cytosol]